Path2Models BMID000000141895: Alanine, aspartate and glutamate metabolism
Organism: Acinetobacter baumannii (strain 1656-2)
32 reactions and 29 genes.
The model assigns no subsystems; reactions are grouped by the KEGG pathway of their KEGG reaction, so a group may be only a fragment of its pathway. Arrows are two-way because the pipeline did not curate directions.

reaction | equation | compartment | EC | gene rule | PMID
MNXR55597_i: 5-phosphoribosylamine:diphosphate phospho-alpha-D-ribosyltransferase (glutamate-amidating) | H2O + L-glutamine zwitterion + 5-phosphoribosyl diphosphate ⇌ diphosphate(3-) + 5-phosphonato-D-ribosylaminium(1-) + L-glutamate | intracellular | 2.4.2.14 | ABK1_1235 | -
MNXR33037_i: hydrogen-carbonate:L-glutamine amido-ligase (ADP-forming, carbamate-phosphorylating) | H2O + 2 ATP + L-glutamine zwitterion + bicarbonate ⇌ 2 H(+) + carbamoyl phosphate(2-) + 2 ADP + L-glutamate + phosphate | intracellular | 6.3.5.5 | ABK1_2983 or ABK1_2984 | -
MNXR856_i: carbamoyl-phosphate:L-aspartate carbamoyltransferase | H(+) + N-carbamoyl-L-aspartate(2-) + phosphate ⇌ carbamoyl phosphate(2-) + L-aspartate(1-) | intracellular | 2.1.3.2 | ABK1_1625 | -
MNXR54990_i: IMP:L-aspartate ligase (GDP-forming) | H(+) + IMP(2-) + L-aspartate(1-) + GTP ⇌ 2 H(+) + GDP(2-) + N(6)-(1,2-dicarboxylatoethyl)-AMP(4-) + phosphate | intracellular | 6.3.4.4 | ABK1_1612 | -
MNXR514_i: N6-(1,2-dicarboxyethyl)AMP AMP-lyase (fumarate-forming) | AMP + fumarate(2-) ⇌ N(6)-(1,2-dicarboxylatoethyl)-AMP(4-) | intracellular | 4.3.2.2 | ABK1_2769 | -
MNXR5617_i: L-aspartate 4-carboxy-lyase (L-alanine-forming) | H(+) + L-aspartate(1-) ⇌ CO(2) + L-alanine zwitterion | intracellular | 4.1.1.12 | ABK1_1281 | -
MNXR32635_i: L-Alanine:2-oxoglutarate aminotransferase | pyruvate + L-glutamate ⇌ 2-oxoglutarate + L-alanine zwitterion | intracellular | 2.6.1.2 | ABK1_1961 | -
MNXR32641_i: L-Aspartate:2-oxoglutarate aminotransferase | oxaloacetate + L-glutamate ⇌ 2-oxoglutarate + L-aspartate(1-) | intracellular | 2.6.1.1 | ABK1_2840 | -
MNXR31609_i: L-Glutamate:NADP+ oxidoreductase (transaminating) | H(+) + 2-oxoglutarate + L-glutamine zwitterion + NADPH ⇌ NADP(+) + 2 L-glutamate | intracellular | 1.4.1.13 | ABK1_3436 or ABK1_3437 or ABK1_1013 or ABK1_2840 or ABK1_3383 | -
MNXR31608_i: L-glutamate:NAD+ oxidoreductase (transaminating) | H(+) + NADH(2-) + 2-oxoglutarate + L-glutamine zwitterion ⇌ NAD(+) + 2 L-glutamate | intracellular | 1.4.1.14 | ABK1_3436 or ABK1_3437 or ABK1_1013 or ABK1_2840 or ABK1_3383 | -
MNXR32818_i: L-glutamate:NAD+ oxidoreductase (deaminating) | H2O + NAD(+) + L-glutamate ⇌ H(+) + NADH(2-) + NH4(+) + 2-oxoglutarate | intracellular | 1.4.1.2, 1.4.1.3, 1.4.1.4 | ABK1_3383 or ABK1_1013 or ABK1_2840 or ABK1_3436 or ABK1_3437 | -
MNXR33333_i: L-Glutamate:NADP+ oxidoreductase (deaminating) | H2O + NADP(+) + L-glutamate ⇌ H(+) + NH4(+) + 2-oxoglutarate + NADPH | intracellular | 1.4.1.13, 1.4.1.2, 1.4.1.3, 1.4.1.4 | ABK1_3383 or ABK1_1013 or ABK1_2840 or ABK1_3436 or ABK1_3437 | -
MNXR30569_i: 4-aminobutanoate:2-oxoglutarate aminotransferase | 4-oxobutanoate + L-glutamate ⇌ 4-aminobutanoate + 2-oxoglutarate | intracellular | 2.6.1.19 | ABK1_3527 | -
MNXR22781_i: 4-aminobutyrate transaminase (pyruvate dependent) | 4-oxobutanoate + L-alanine zwitterion ⇌ 4-aminobutanoate + pyruvate | intracellular | 2.6.1.-, 2.6.1.96 | ABK1_3527 | -
MNXR574_i: L-Alanine:glyoxylate aminotransferase | pyruvate + glycine ⇌ L-alanine zwitterion + glyoxylate | intracellular | 2.6.1.44 | ABK1_1961 | -
MNXR621_i: L-Alanine:NAD+ oxidoreductase (deaminating) | H2O + L-alanine zwitterion + NAD(+) ⇌ H(+) + NADH(2-) + NH4(+) + pyruvate | intracellular | 1.4.1.1 | ABK1_1961 | -
MNXR4909_i: Succinate-semialdehyde:NAD+ oxidoreductase | 2 H(+) + NADH(2-) + succinate(2-) ⇌ 4-oxobutanoate + H2O + NAD(+) | intracellular | 1.2.1.16, 1.2.1.24 | ABK1_0844 or ABK1_1816 or ABK1_3526 | -
MNXR32068_i: (S)-1-pyrroline-5-carboxylate:NAD+ oxidoreductase | 2 H2O + (S)-1-pyrroline-5-carboxylate + NAD(+) ⇌ H(+) + NADH(2-) + L-glutamate | intracellular | 1.5.1.-, 1.5.1.12 | ABK1_2033 | -
MNXR32767_i: L-Glutamate:ammonia ligase (ADP-forming) | H(+) + L-glutamine zwitterion + ADP + phosphate ⇌ NH4(+) + ATP + L-glutamate | intracellular | 6.3.1.2 | ABK1_1574 or ABK1_0948 or ABK1_1959 | -
MNXR32746_i: L-Glutamine amidohydrolase | H2O + L-glutamine zwitterion ⇌ NH4(+) + L-glutamate | intracellular | 1.4.1.13, 1.4.7.1, 3.5.1.2, 3.5.1.38, 4.3.3.6, 6.3.5.4, 6.3.5.5 | ABK1_0948 or ABK1_1959 or ABK1_1574 | -
MNXR32829_i: (S)-1-pyrroline-5-carboxylate:NADP+ oxidoreductase | 2 H2O + (S)-1-pyrroline-5-carboxylate + NADP(+) ⇌ H(+) + NADPH + L-glutamate | intracellular | 1.5.1.12 | ABK1_2033 | -
MNXR37162_i: L-glutamine:D-fructose-6-phosphate isomerase (deaminating) | L-glutamine zwitterion + beta-D-fructofuranose 6-phosphate(2-) ⇌ 2-ammonio-2-deoxy-D-glucopyranose 6-phosphate(1-) + L-glutamate | intracellular | 2.6.1.16 | ABK1_3648 or ABK1_2036 | -
MNXR33036_i: L-aspartate:L-glutamine amido-ligase (AMP-forming) | H2O + ATP + L-glutamine zwitterion + L-aspartate(1-) ⇌ H(+) + diphosphate(3-) + AMP + L-asparagine zwitterion + L-glutamate | intracellular | 6.3.5.4 | ABK1_0466 or ABK1_1959 or ABK1_3436 or ABK1_3437 | -
MNXR842_i: L-Asparagine amidohydrolase | NH4(+) + L-aspartate(1-) ⇌ L-asparagine zwitterion + H2O | intracellular | 3.5.1.1, 3.5.1.38, 3.5.5.4 | ABK1_0466 or ABK1_1959 | -
MNXR844_i: L-aspartate:ammonia ligase (AMP-forming) | H(+) + diphosphate(3-) + AMP + L-asparagine zwitterion ⇌ NH4(+) + ATP + L-aspartate(1-) | intracellular | 6.3.1.1, 6.3.5.4 | ABK1_0466 or ABK1_1959 | -
MNXR6487_i: aspartate racemase | D-aspartate(1-) ⇌ L-aspartate(1-) | intracellular | 5.1.1.13 | ABK1_1287 | -
MNXR863_i: L-Aspartic acid:oxygen oxidoreductase (deaminating) | H2O + dioxygen + L-aspartate(1-) ⇌ NH4(+) + hydrogen peroxide + oxaloacetate | intracellular | 1.4.3.15, 1.4.3.16, 1.4.3.2 | ABK1_2856 | -
MNXR869_i: L-Aspartate ammonia-lyase | NH4(+) + fumarate(2-) ⇌ L-aspartate(1-) | intracellular | 3.5.1.38, 4.3.1.1 | ABK1_2221 or ABK1_1959 | -
MNXR783_i: L-Citrulline:L-aspartate ligase (AMP-forming) | H(+) + diphosphate(3-) + AMP + (N(omega)-L-arginino)succinate(1-) ⇌ L-citrulline zwitterion + ATP + L-aspartate(1-) | intracellular | 6.3.4.5 | ABK1_1125 | -
MNXR14595_i: L-alanine:oxaloacetate aminotransferase | pyruvate + L-aspartate(1-) ⇌ L-alanine zwitterion + oxaloacetate | intracellular | 2.6.1.12 | ABK1_1961 | -
MNXR4910_i: Succinate-semialdehyde:NADP+ oxidoreductase | 2 H(+) + succinate(2-) + NADPH ⇌ 4-oxobutanoate + H2O + NADP(+) | intracellular | 1.2.1.16, 1.2.1.79 | ABK1_0844 or ABK1_1816 or ABK1_3526 | -
MNXR782_i: 2-(Nomega-L-arginino)succinate arginine-lyase (fumarate-forming) | L-argininium(1+) + fumarate(2-) ⇌ (N(omega)-L-arginino)succinate(1-) | intracellular | 4.3.2.1 | ABK1_0308 | -

Genes: ABK1_1235, ABK1_2769, ABK1_1612, ABK1_2983, ABK1_2984, ABK1_1625, ABK1_1281, ABK1_0466, ABK1_1959, ABK1_1287, ABK1_2856, ABK1_2840, ABK1_1125, ABK1_2221, ABK1_0308, ABK1_1961, ABK1_0844, ABK1_1816, ABK1_3526, ABK1_3436, ABK1_3437, ABK1_1013, ABK1_3383, ABK1_3527, ABK1_1574, ABK1_0948, ABK1_2033, ABK1_3648, ABK1_2036